Path2Models BMID000000141801: Inositol phosphate metabolism
Organism: Bordetella avium (strain 197N)
8 reactions and 13 genes.
The model assigns no subsystems; reactions are grouped by the KEGG pathway of their KEGG reaction, so a group may be only a fragment of its pathway. Arrows are two-way because the pipeline did not curate directions.

reaction | equation | compartment | EC | gene rule | PMID
MNXR5115_i: D-glyceraldehyde-3-phosphate aldose-ketose-isomerase | glycerone phosphate ⇌ D-glyceraldehyde 3-phosphate | intracellular | 5.3.1.1 | BAV2659 or MetaCyc_GCKI_2717_MONOMER | -
MNXR3546_i: 1D-myo-Inositol 3-phosphate phosphohydrolase | H2O + 1D-myo-inositol 3-phosphate(2-) ⇌ myo-inositol + phosphate | intracellular | 3.1.3.25 | BAV2568 or BAV2857 | -
MNXR3547_i: 1D-myo-Inositol 4-phosphate phosphohydrolase | H2O + 1D-myo-inositol 4-phosphate(2-) ⇌ myo-inositol + phosphate | intracellular | 3.1.3.25 | BAV2568 or BAV2857 | -
MNXR3542_i: 1D-myo-Inositol 1-phosphate phosphohydrolase | H2O + 1D-myo-inositol 1-phosphate(2-) ⇌ myo-inositol + phosphate | intracellular | 3.1.3.25 | BAV2568 or BAV2857 or MetaCyc_GCKI_2603_MONOMER or MetaCyc_GCKI_2625_MONOMER or MetaCyc_GCKI_2923_MONOMER | -
MNXR15313_i: 1-Phosphatidyl-D-myo-inositol inositolphosphohydrolase | H2O + a 1-phosphatidyl-1D-myo-inositol ⇌ 1,2-diacyl-sn-glycerol + 1D-myo-inositol 1-phosphate(2-) | intracellular | 3.1.4.3, 4.6.1.13 | BAV1084 or BAV1803 | -
MNXR54751_i: 1-Phosphatidyl-1D-myo-inositol-4,5-bisphosphate inositoltrisphosphohydrolase | H2O + 1-phosphatidyl-1D-myo-inositol 3,4-bisphosphate ⇌ H(+) + 1D-myo-inositol 1,4,5-trisphosphate + 1,2-diacyl-sn-glycerol | intracellular | 3.1.4.11 | - | -
MNXR3607_i: 3-Oxopropanoate:NAD+ oxidoreductase (decarboxylating, CoA-acetylating) | CoA + 3-oxopropanoate + NAD(+) ⇌ NADH(2-) + CO(2) + acetyl-CoA(4-) | intracellular | 1.2.1.-, 1.2.1.18, 1.2.1.27 | BAV0503 or BAV1141 or BAV1917 or MetaCyc_GCKI_513_MONOMER | -
MNXR5704_i: 3-Oxopropanoate:NADP+ oxidoreductase (decarboxylating, CoA-acetylating) | CO(2) + acetyl-CoA(4-) + NADPH ⇌ CoA + 3-oxopropanoate + NADP(+) | intracellular | 1.2.1.-, 1.2.1.18 | BAV0503 or BAV1141 or BAV1917 | -